Gut microbiome atlas model msp_0275: Glycerophospholipid metabolism
Organism: Prevotella stercorea (metagenomic species pangenome msp_0275)
14 reactions.
The model file names no subsystems; reactions are grouped by the subsystem or pathway that their identifiers have in BiGG, VMH, KEGG or MetaCyc, so a group may be only a fragment of its pathway.

- H2O + Glycerophosphocholine → Glycerol-3-phosphate + Choline in the cytosol. sn-Glycero-3-phosphocholine glycerophosphohydrolase (EC 3.1.4.2, 3.1.4.46), no gene assigned.
- FAD + Glycerol-3-phosphate ⇌ Glycerone-phosphate + FADH2 in the cytosol. sn-Glycerol-3-phosphate:(acceptor) 2-oxidoreductase (EC 1.1.99.5), no gene assigned.
- NADH + H+ + Glycerone-phosphate → NAD + Glycerol-3-phosphate in the cytosol. sn-Glycerol-3-phosphate:NAD+ 2-oxidoreductase (EC 1.1.1.8, 1.1.1.94, 1.1.1.261), no gene assigned.
- Glycerol-3-phosphate + CDP-diacylglycerol → CMP + Phosphatidylglycerophosphate in the cytosol. CDPdiacylglycerol:sn-glycerol-3-phosphate 3-phosphatidyltransferase (EC 2.7.8.5), no gene assigned.
- H2O + Phosphatidylglycerophosphate → Phosphate + H+ + Phosphatidylglycerol in the cytosol. Phosphatidylglycerophosphate phosphohydrolase (EC 3.1.3.27), no gene assigned.
- H2O + Phosphatidylglycerol → Glycerol-3-phosphate + 1,2-Diacyl-sn-glycerol in the cytosol. Phosphatidylglycerol cholinephosphohydrolase (EC 3.1.4.3), no gene assigned.
- 2 Phosphatidylglycerol ⇌ Glycerol + Cardiolipin in the cytosol. cardiolipin synthase (EC 2.7.8.-), no gene assigned.
- NADPH + H+ + Glycerone-phosphate → NADP + Glycerol-3-phosphate in the cytosol. sn-Glycerol-3-phosphate:NADP+ 2-oxidoreductase (EC 1.1.1.261, 1.1.1.94), no gene assigned.
- H2O + Glycerophosphoethanolamine → Glycerol-3-phosphate + Aminoethanol in the cytosol. sn-Glycero-3-phosphoethanolamine glycerophosphohydrolase (EC 3.1.4.2, 3.1.4.46), no gene assigned.
- Aminoethanol → NH3 + Acetaldehyde in the cytosol. Ethanolamine ammonia-lyase (EC 4.3.1.7), no gene assigned.
- H2O + Lecithin → Phosphocholine + 1,2-Diacyl-sn-glycerol in the cytosol. Phosphatidylcholine cholinephosphohydrolase (EC 3.1.4.3), no gene assigned.
- CTP + 1,2-diacyl-sn-glycerol 3-phosphate ⇌ PPi + CDP-diacylglycerol in the cytosol. CTP:phosphatidate cytidyltransferase (EC 2.7.7.41), no gene assigned.
- H+ + ps_BS → CO2 + Phosphatidylethanolamine in the cytosol. Phsophatidyl-L-serine carboxy-lyase (EC 4.1.1.65), no gene assigned.
- H2O + H+ + Phosphatidylethanolamine → Phosphoethanolamine + 1,2-Diacyl-sn-glycerol in the cytosol. Phosphatidylethanolamine cholinephosphohydrolase (EC 3.1.4.3), no gene assigned.